Exchange and demand reactions in Burkholderia gladioli
Subsystem of Burkholderia.gladioli_21_model (LanCong07/maize), a genome-scale metabolic model of Burkholderia gladioli. It holds 6 reactions.

Boundary reactions, extracellular space, both ways: Acetoacetate; L-Fucose; D-Galactarate; Propanoyl phosphate; Alpha,alpha'-Trehalose 6-phosphate.
Boundary reactions, cytosol, leaves the system: Aminoacetaldehyde.